Organism: Homo sapiens
Category: Metabolic

Description:
A triglyceride (TG, triacylglycerol, TAG, or triacylglyceride) is an ester derived from glycerol and three fatty acids. Triglycerides are the main constituents of body fat in humans and other animals, as well as vegetable fat. They are also present in the blood to enable the bidirectional transference of adipose fat and blood glucose from the liver, and are a major component of human skin oils. (Wikipedia) De novo biosynthesis of triglycerides is also known as the phosphatidic acid pathway, and it is mainly associated with the liver and adipose tissue. All membrane-localized enzymes are coloured dark green in the image. First, dihydroxyacetone phosphate (or glycerone phosphate) from glycolysis is used by the cytosolic enzyme glycerol-3-phosphate dehydrogenase [NAD(+)] to synthesize sn-glycerol 3-phosphate. Second, the mitochondrial outer membrane enzyme glycerol-3-phosphate acyltransferase esterifies an acyl-group to the sn-1 position of sn-glycerol 3-phosphate to form 1-acyl-sn-glycerol 3-phosphate (lysophosphatidic acid or LPA). The next three steps are localized to the endoplasmic reticulum membrane. The enzyme 1-acyl-sn-glycerol-3-phosphate acyltransferase converts LPA into phosphatidic acid (1,2-diacyl-sn-glycerol 3-phosphate) by esterifying an acyl-group to the sn-2 position of the glycerol backbone. Next, magnesium-dependent phosphatidate phosphatase catalyzes the conversion of phosphatidic acid into diacylglycerol. Last, the enzyme diacylglycerol O-acyltransferase synthesizes triacylglycerol from diacylglycerol and a fatty acyl-CoA.

Steps:
1. NADH + Dihydroxyacetone phosphate + Hydrogen Ion => NAD + Glycerol 3-phosphate; catalyst: Glycerol-3-phosphate dehydrogenase [NAD(+)], cytoplasmic (GPD1)
2. Meadoyl-CoA + Glycerol 3-phosphate => Coenzyme A + LPA(20:3(5Z,8Z,11Z)/0:0); catalyst: Glycerol-3-phosphate acyltransferase 1, mitochondrial (GPAM)
3. LPA(20:3(5Z,8Z,11Z)/0:0) + Adrenoyl-CoA => Coenzyme A + PA(20:3(5Z,8Z,11Z)/22:4(7Z,10Z,13Z,16Z)); catalyst: 1-acyl-sn-glycerol-3-phosphate acyltransferase alpha (AGPAT1)
4. Water + PA(20:3(5Z,8Z,11Z)/22:4(7Z,10Z,13Z,16Z)) => DG(20:3(5Z,8Z,11Z)/22:4(7Z,10Z,13Z,16Z)/0:0) + Phosphate; catalyst: Phosphatidate phosphatase LPIN1 (LPIN1)
5. alpha-Linolenoyl-CoA + DG(20:3(5Z,8Z,11Z)/22:4(7Z,10Z,13Z,16Z)/0:0) => Coenzyme A + TG(20:3(5Z,8Z,11Z)/22:4(7Z,10Z,13Z,16Z)/18:3(9Z,12Z,15Z)); catalyst: Diacylglycerol O-acyltransferase 1 (DGAT1)

Linked pathways:
Glycolysis via Dihydroxyacetone phosphate

Proteins:
Glycerol-3-phosphate acyltransferase 1, mitochondrial (GPAM, Q9HCL2); Glycerol-3-phosphate dehydrogenase [NAD(+)], cytoplasmic (GPD1, P21695); 1-acyl-sn-glycerol-3-phosphate acyltransferase alpha (AGPAT1, Q99943); Diacylglycerol O-acyltransferase 1 (DGAT1, O75907); Phosphatidate phosphatase LPIN1 (LPIN1, Q14693)

Metabolites:
Adrenoyl-CoA; Coenzyme A; DG(20:3(5Z,8Z,11Z)/22:4(7Z,10Z,13Z,16Z)/0:0); Dihydroxyacetone phosphate; Glycerol 3-phosphate; Hydrogen Ion; LPA(20:3(5Z,8Z,11Z)/0:0); Meadoyl-CoA; NAD; NADH; PA(20:3(5Z,8Z,11Z)/22:4(7Z,10Z,13Z,16Z)); Phosphate; TG(20:3(5Z,8Z,11Z)/22:4(7Z,10Z,13Z,16Z)/18:3(9Z,12Z,15Z)); Water; alpha-Linolenoyl-CoA

References:
PMID 18238778, PMID 21873652, PMID 16214399, PMID 8944226, PMID 24549054, PMID 7772607, PMID 14702039, PMID 17974005

Pathway: De Novo Triacylglycerol Biosynthesis TG(20:3(5Z,8Z,11Z)/22:4(7Z,10Z,13Z,16Z)/18:3(9Z,12Z,15Z)) (SMP0023288, PW024163)